Cardiolipin Biosynthesis CL(i-13:0/i-19:0/a-13:0/i-22:0) (SMP0059213, PW060152)

Organism: Homo sapiens
Category: Disease

Summary:
Cardiolipin (CL) is an important component of the inner mitochondrial membrane where it constitutes about 20% of the total lipid composition. It is essential for the optimal function of numerous enzymes that are involved in mitochondrial energy metabolism. (Wikipedia) Cardiolipin biosynthesis occurs mainly in the mitochondria, but there also exists an alternative synthesis route for CDP-diacylglycerol that takes place in the endoplasmic reticulum. This second route may supplement this pathway. All membrane-localized enzymes are coloured dark green in the image. First, dihydroxyacetone phosphate (or glycerone phosphate) from glycolysis is used by the cytosolic enzyme glycerol-3-phosphate dehydrogenase [NAD(+)] to synthesize sn-glycerol 3-phosphate. Second, the mitochondrial outer membrane enzyme glycerol-3-phosphate acyltransferase esterifies an acyl-group to the sn-1 position of sn-glycerol 3-phosphate to form 1-acyl-sn-glycerol 3-phosphate (lysophosphatidic acid or LPA). Third, the enzyme 1-acyl-sn-glycerol-3-phosphate acyltransferase converts LPA into phosphatidic acid (PA or 1,2-diacyl-sn-glycerol 3-phosphate) by esterifying an acyl-group to the sn-2 position of the glycerol backbone. PA is then transferred to the inner mitochondrial membrane to continue cardiolipin synthesis. Fourth, magnesium-dependent phosphatidate cytidylyltransferase catalyzes the conversion of PA into CDP-diacylglycerol. Fifth, CDP-diacylglycerol--glycerol-3-phosphate 3-phosphatidyltransferase synthesizes phosphatidylglycerophosphate (PGP). Sixth, phosphatidylglycerophosphatase and protein-tyrosine phosphatase dephosphorylates PGP to form phosphatidylglycerol (PG). Last, cardiolipin synthase catalyzes the synthesis of cardiolipin by transferring a phosphatidyl group from a second CDP-diacylglycerol to PG. It requires a divalent metal cation cofactor. Newly synthesized cardiolipins undergo remodeling, a process carried out by the enzyme tafazzin. A mutated tafazzin gene disrupts this post-synthetic remodeling and causes Barth syndrome (BTHS), an X-linked human disease (PMID: 16973164). BTHS patients seem to lack acyl specificity and consequently, many potential cardiolipin species can exist (PMID: 16226238).

Steps:
1. NADH + Dihydroxyacetone phosphate + Hydrogen Ion => NAD + Glycerol 3-phosphate; catalyst: Glycerol-3-phosphate dehydrogenase [NAD(+)], cytoplasmic (GPD1)
2. Isotridecanoyl-CoA + Glycerol 3-phosphate => Coenzyme A + LPA(i-13:0/0:0); catalyst: Glycerol-3-phosphate acyltransferase 1, mitochondrial (GPAM)
3. LPA(i-13:0/0:0) + Isononadecanoyl-CoA => Coenzyme A + PA(i-13:0/i-19:0); catalyst: 1-acyl-sn-glycerol-3-phosphate acyltransferase epsilon (AGPAT5)
4. Cytidine triphosphate + PA(i-13:0/i-19:0) => CDP-DG(i-13:0/i-19:0) + Pyrophosphate; catalyst: Phosphatidate cytidylyltransferase 2 (CDS2); EC 2.7.7.41
5. CDP-DG(i-13:0/i-19:0) + Glycerol 3-phosphate => PGP(i-13:0/i-19:0) + Cytidine monophosphate; catalyst: CDP-diacylglycerol--glycerol-3-phosphate 3-phosphatidyltransferase, mitochondrial (PGS1); EC 2.7.8.5
6. PGP(i-13:0/i-19:0) + Water => PG(i-13:0/i-19:0) + Phosphate; catalyst: Phosphatidylglycerophosphatase and protein-tyrosine phosphatase 1 (PTPMT1)
7. CDP-DG(a-13:0/i-22:0) + PG(i-13:0/i-19:0) => Cytidine monophosphate + CL(i-13:0/i-19:0/a-13:0/i-22:0); catalyst: Cardiolipin synthase (CRLS1)

Linked pathways:
Glycolysis via Dihydroxyacetone phosphate

Proteins:
Phosphatidate cytidylyltransferase 2 (CDS2, O95674); Cardiolipin synthase (CRLS1, Q9UJA2); CDP-diacylglycerol--glycerol-3-phosphate 3-phosphatidyltransferase, mitochondrial (PGS1, Q32NB8); Glycerol-3-phosphate acyltransferase 1, mitochondrial (GPAM, Q9HCL2); Glycerol-3-phosphate dehydrogenase [NAD(+)], cytoplasmic (GPD1, P21695); Phosphatidylglycerophosphatase and protein-tyrosine phosphatase 1 (PTPMT1, Q8WUK0); 1-acyl-sn-glycerol-3-phosphate acyltransferase epsilon (AGPAT5, Q9NUQ2)

Metabolites:
CDP-DG(a-13:0/i-22:0); CDP-DG(i-13:0/i-19:0); CL(i-13:0/i-19:0/a-13:0/i-22:0); Coenzyme A; Cytidine monophosphate; Cytidine triphosphate; Dihydroxyacetone phosphate; Glycerol 3-phosphate; Hydrogen Ion; Isononadecanoyl-CoA; Isotridecanoyl-CoA; LPA(i-13:0/0:0); NAD; NADH; PA(i-13:0/i-19:0); PG(i-13:0/i-19:0); PGP(i-13:0/i-19:0); Phosphate; Pyrophosphate; Water

References:
PMID 16678169, PMID 21173190, PMID 22409430, PMID 18238778, PMID 16460752, PMID 24549054, PMID 7772607, PMID 14702039, PMID 17974005